Pathway: O-Antigen nucleotide sugar biosynthesis - Sphingopyxis sp. EG6
KEGG pathway speg00541
Organism: Sphingopyxis sp. EG6 (Prokaryotes > Bacteria > Alphaproteobacteria > Sphingopyxis)
The steps and any description are KEGG's general ones. This genome's genes are matched to them by orthology.
Class: Metabolism > Glycan biosynthesis and metabolism

[UDP-ManNAcA biosynthesis, UDP-GlcNAc => UDP-ManNAcA (module M01014, complete in this genome)]
(1) UDP-N-acetyl-alpha-D-glucosamine <=> UDP-N-acetyl-D-mannosamine (R00420, EC 5.1.3.14). Catalysed by UDP-N-acetylglucosamine 2-epimerase (non-hydrolysing): SPYCW_1667.
(2) UDP-N-acetyl-D-mannosamine => UDP-N-acetyl-D-mannosaminouronate. UDP-N-acetyl-D-mannosamine + 2 NAD+ + H2O <=> UDP-N-acetyl-D-mannosaminouronate + 2 NADH + 2 H+ (R03317, EC 1.1.1.336). Catalysed by UDP-N-acetyl-D-mannosaminuronic acid dehydrogenase: SPYCW_1668.

[UDP-ManNAc3NAcA biosynthesis, UDP-GlcNAc => UDP-ManNAc3NAcA (module M01035, partly present)]
(1) UDP-N-acetyl-alpha-D-glucosamine => UDP-N-acetyl-2-amino-2-deoxy-D-glucuronate. UDP-N-acetyl-alpha-D-glucosamine + 2 NAD+ + H2O <=> UDP-N-acetyl-2-amino-2-deoxy-D-glucuronate + 2 NADH + 2 H+ (R00421, EC 1.1.1.136). Catalysed by UDP-N-acetyl-D-glucosamine dehydrogenase: wecC (SPYCW_1655).
(2) UDP-N-acetyl-2-amino-2-deoxy-D-glucuronate => UDP-2-acetamido-2-deoxy-alpha-D-ribo-hex-3-uluronate. Reaction R10140. No gene is listed for this step.
(3) UDP-2-acetamido-2-deoxy-alpha-D-ribo-hex-3-uluronate => UDP-2-acetamido-3-amino-2,3-dideoxy-alpha-D-glucuronate. UDP-2-acetamido-2-deoxy-alpha-D-ribo-hex-3-uluronate + L-Glutamate <=> UDP-2-acetamido-3-amino-2,3-dideoxy-alpha-D-glucuronate + 2-Oxoglutarate (R10141, EC 2.6.1.98). Catalysed by UDP-2-acetamido-2-deoxy-ribo-hexuluronate aminotransferase: SPYCW_1652.
(4) UDP-2-acetamido-3-amino-2,3-dideoxy-alpha-D-glucuronate => UDP-2,3-diacetamido-2,3-dideoxy-alpha-D-glucuronate. Acetyl-CoA + UDP-2-acetamido-3-amino-2,3-dideoxy-alpha-D-glucuronate <=> CoA + UDP-2,3-diacetamido-2,3-dideoxy-alpha-D-glucuronate (R10100, EC 2.3.1.201). Catalysed by UDP-2-acetamido-3-amino-2,3-dideoxy-glucuronate N-acetyltransferase: SPYCW_1653.
(5) UDP-2,3-diacetamido-2,3-dideoxy-alpha-D-glucuronate => UDP-2,3-diacetamido-2,3-dideoxy-alpha-D-mannuronate. Reaction R09600. No gene is listed for this step.

[Further reactions]
* UDP-N-acetyl-alpha-D-glucosamine => UDP-2-acetamido-4-dehydro-2,6-dideoxyglucose. UDP-N-acetyl-alpha-D-glucosamine <=> UDP-2-acetamido-4-dehydro-2,6-dideoxyglucose + H2O (R10266, EC 4.2.1.135). Catalysed by UDP-N-acetylglucosamine 4,6-dehydratase: SPYCW_1638.
* UDP-glucose => UDP-glucuronate. UDP-glucose + H2O + 2 NAD+ <=> UDP-glucuronate + 2 NADH + 2 H+ (R00286, EC 1.1.1.22). Catalysed by UDPglucose 6-dehydrogenase: SPYCW_1636.
* D-Mannose 1-phosphate <=> GDP-mannose. GTP + D-Mannose 1-phosphate <=> Diphosphate + GDP-mannose (R00885, EC 2.7.7.13). Catalysed by mannose-1-phosphate guanylyltransferase: SPYCW_1211.
* D-Glucose 1-phosphate <=> UDP-glucose. UTP + D-Glucose 1-phosphate <=> Diphosphate + UDP-glucose (R00289, EC 2.7.7.9). Catalysed by UTP--glucose-1-phosphate uridylyltransferase: SPYCW_0445.
* N-Acetyl-alpha-D-glucosamine 1-phosphate => UDP-N-acetyl-alpha-D-glucosamine. UTP + N-Acetyl-alpha-D-glucosamine 1-phosphate <=> Diphosphate + UDP-N-acetyl-alpha-D-glucosamine (R00416, EC 2.7.7.23). Catalysed by bifunctional UDP-N-acetylglucosamine pyrophosphorylase / glucosamine-1-phosphate N-acetyltransferase: glmU (SPYCW_1252).

[Compounds on the reference map, across all species]
UDP-glucose; UDP-N-acetyl-alpha-D-glucosamine; GDP-mannose; D-Glucose 1-phosphate; CMP-N-acetylneuraminate; UDP-glucuronate; D-Ribulose 5-phosphate; UDP-N-acetyl-D-galactosamine; N-Acetylneuraminate; D-Mannose 6-phosphate; GDP-L-fucose; CDP-glucose; D-Mannose 1-phosphate; N-Acetyl-D-mannosamine; dTDP-4-dehydro-beta-L-rhamnose; dTDP-glucose; Ferricytochrome b5; Ferrocytochrome b5; D-Arabinose 5-phosphate; UDP-N-acetyl-D-mannosamine; 3-Deoxy-D-manno-octulosonate; CDP-4-dehydro-6-deoxy-D-glucose; GDP-4-dehydro-6-deoxy-D-mannose; CDP-abequose; UDP-L-rhamnose; UDP-L-iduronate; GDP-6-deoxy-D-talose; GDP-6-deoxy-D-mannose; dTDP-6-deoxy-beta-L-talose; dTDP-L-rhamnose; N-Glycoloyl-neuraminate; CDP-3,6-dideoxy-D-glucose; CDP-3,6-dideoxy-D-mannose; CMP-N-glycoloylneuraminate; UDP-4-dehydro-6-deoxy-D-glucose; CMP-3-deoxy-D-manno-octulosonate; N-Acetyl-D-mannosamine 6-phosphate; dTDP-4-amino-4,6-dideoxy-D-glucose; CDP-4-dehydro-3,6-dideoxy-D-glucose; dTDP-4-amino-4,6-dideoxy-D-galactose; 3-Deoxy-D-manno-octulosonate 8-phosphate; N-Acetyl-alpha-D-glucosamine 1-phosphate; UDP-N-acetyl-2-amino-2-deoxy-D-glucuronate; UDP-2-acetamido-4-dehydro-2,6-dideoxyglucose; UDP-2-acetamido-4-amino-2,4,6-trideoxy-alpha-D-glucose; Sedoheptulose 7-phosphate; dTDP-4-acetamido-4,6-dideoxy-D-glucose; UDP-N-acetyl-D-mannosaminouronate; N-Acetylneuraminate 9-phosphate; ADP-D-glycero-beta-D-manno-heptose; ADP-L-glycero-beta-D-manno-heptose; dTDP-D-fucose; D-glycero-beta-D-manno-Heptose 7-phosphate; D-glycero-beta-D-manno-Heptose 1-phosphate; D-glycero-beta-D-manno-Heptose 1,7-bisphosphate; dTDP-4-oxo-6-deoxy-D-glucose; dTDP-3-oxo-6-deoxy-D-glucose; dTDP-3-amino-3,6-dideoxy-D-glucose; UDP-N-acetyl-D-galactosaminuronic acid; UDP-L-Ara4N; UDP-L-Ara4FN; UDP-L-Ara4O; Undecaprenyl phosphate alpha-L-Ara4FN; Undecaprenyl phosphate alpha-L-Ara4N; CDP-4-dehydro-3,6-dideoxy-D-glucose epimer; CDP-ascarylose; UDP-4-keto-rhamnose; UDP-2,3-diacetamido-2,3-dideoxy-alpha-D-glucuronate; UDP-2,3-diacetamido-2,3-dideoxy-alpha-D-mannuronate; UDP-2-acetamido-2,6-dideoxy-beta-L-arabino-hexos-4-ulose; D-glycero-alpha-D-manno-Heptose 7-phosphate; D-glycero-alpha-D-manno-Heptose 1,7-bisphosphate; D-glycero-alpha-D-manno-Heptose 1-phosphate; GDP-D-glycero-alpha-D-manno-heptose; dTDP-3-amino-3,6-dideoxy-alpha-D-galactopyranose; dTDP-3-dehydro-6-deoxy-alpha-D-galactopyranose; UDP-4-amino-4,6-dideoxy-N-acetyl-beta-L-altrosamine; UDP-2,4-bis(acetamido)-2,4,6-trideoxy-beta-L-altropyranose; 2,4-Bis(acetamido)-2,4,6-trideoxy-beta-L-altropyranose; Pseudaminic acid; CMP-pseudaminic acid; dTDP-3-acetamido-3,6-dideoxy-alpha-D-galactopyranose; UDP-N,N'-diacetylbacillosamine; UDP-2-acetamido-3-amino-2,3-dideoxy-alpha-D-glucuronate; UDP-2-acetamido-2-deoxy-alpha-D-ribo-hex-3-uluronate; dTDP-4-acetamido-4,6-dideoxy-alpha-D-galactose; N,N'-Diacetyllegionaminate; CMP-N,N'-diacetyllegionaminate; 2,4-Diacetamido-2,4,6-trideoxy-D-mannopyranose; GDP-4-dehydro-3,6-dideoxy-alpha-D-mannose; GDP-beta-L-colitose; GDP-4-amino-4,6-dideoxy-alpha-D-mannose; GDP-4-acetamido-4,6-dideoxy-alpha-D-mannose; dTDP-alpha-D-fucofuranose; UDP-2-acetamido-2,6-dideoxy-beta-L-talose; UDP-2-acetamido-2,6-dideoxy-beta-L-lyxo-4-hexulose; UDP-N-acetyl-beta-L-fucosamine; 3-Deoxy-D-glycero-D-galacto-non-2-ulopyranosonate; 3-Deoxy-D-glycero-D-galacto-non-2-ulopyranosonate 9-phosphate; CMP-3-deoxy-D-glycero-D-galacto-non-2-ulopyranosonate; UDP-2-acetamido-2-deoxy-alpha-D-galacturonamide; UDP-2,3-dideoxy-2-acetamido-3-acetamidino-alpha-D-mannuronic acid; UDP-2-acetamido-4-(D-alanylamino)-2,4,6-trideoxy-alpha-D-glucopyranose; UDP-2-acetamido-4-(D-alanylamino)-2,4,6-trideoxy-alpha-D-mannopyranose; 2-Acetamido-4-(D-alanylamino)-2,4,6-trideoxy-D-mannopyranose; 5-N-Acetyl-7-N-(D-alanyl)-legionaminic acid; CMP-5-N-acetyl-7-N-(D-alanyl)-legionaminic acid; UDP-2,4-diacetamido-2,4,6-trideoxy-beta-L-idose; UDP-2,4-diacetamido-2,4,6-trideoxy-beta-L-gulose; 2,4-Diacetamido-2,4,6-trideoxy-beta-L-gulose; 5,7-Diacetamido-3,5,7,9-tetradeoxy-L-glycero-D-galacto-non-2-ulosonic acid; CMP-5,7-diacetamido-3,5,7,9-tetradeoxy-L-glycero-D-galacto-non-2-ulosonic acid; dTDP-3-acetamido-3,6-dideoxy-alpha-D-glucose; UDP-2-acetamido-2,6-dideoxy-alpha-D-galactose; UDP-2-acetamido-2,6-dideoxy-alpha-D-glucose; UDP-2,6-dideoxy-2-acetamidino-beta-L-galactose; UDP-4-amino-4,6-dideoxy-N-acetyl-beta-L-idosamine; GDP-N-formyl-alpha-D-perosamine; UDP-2-acetamido-4-amino-2,4,6-trideoxy-D-galactose; UDP-2-acetamido-2-deoxy-L-altruronic acid; UDP-N-acetyl-alpha-D-xylosamine; UDP-yelosamine

[Modules complete in this genome]
* UDP-ManNAcA biosynthesis, UDP-GlcNAc => UDP-ManNAcA (M01014)

[Related pathways]
* Pentose phosphate pathway; Fructose and mannose metabolism; Amino sugar and nucleotide sugar metabolism
